A KEGG organism pathway
Organism: Burkholderia sp. CCGE1003 (Prokaryotes > Bacteria > Betaproteobacteria > Burkholderia)
Genes are placed on KEGG's reference pathway by orthology. The organism may not use every step.

Reaction sequence 1
Step 1: Uracil <=> 5,6-Dihydrouracil. 5,6-Dihydrouracil + NAD+ <=> Uracil + NADH + H+ (R00977, EC 1.3.1.1). Catalysed by dihydropyrimidine dehydrogenase (NAD+) subunit PreT: BC1003_1072; dihydropyrimidine dehydrogenase (NAD+) subunit PreA: BC1003_1073.
Step 2: 5,6-Dihydrouracil <=> 3-Ureidopropionate. 5,6-Dihydrouracil + H2O <=> 3-Ureidopropionate (R02269, EC 3.5.2.2). Catalysed by dihydropyrimidinase: BC1003_1075.
Step 3: 3-Ureidopropionate <=> beta-Alanine. 3-Ureidopropionate + H2O <=> beta-Alanine + CO2 + Ammonia (R00905, EC 3.5.1.6). Catalysed by beta-ureidopropionase / N-carbamoyl-L-amino-acid hydrolase: BC1003_1071, BC1003_5004, BC1003_4388.
Step 4: New starting compound: Thymine => (R)-5,6-Dihydrothymine. (R)-5,6-Dihydrothymine + NAD+ <=> Thymine + NADH + H+ (R11026, EC 1.3.1.1). Catalysed by dihydropyrimidine dehydrogenase (NAD+) subunit PreT: BC1003_1072; dihydropyrimidine dehydrogenase (NAD+) subunit PreA: BC1003_1073.
Step 5: (R)-5,6-Dihydrothymine => (R)-3-Ureidoisobutyrate. (R)-5,6-Dihydrothymine + H2O <=> (R)-3-Ureidoisobutyrate (R03055, EC 3.5.2.2). Catalysed by dihydropyrimidinase: BC1003_1075.
Step 6: (R)-3-Ureidoisobutyrate => (R)-3-Amino-2-methylpropanoate. (R)-3-Ureidoisobutyrate + H2O <=> (R)-3-Amino-2-methylpropanoate + CO2 + Ammonia (R04666, EC 3.5.1.6). Catalysed by beta-ureidopropionase / N-carbamoyl-L-amino-acid hydrolase: BC1003_1071, BC1003_5004, BC1003_4388.

Further reactions
  Propanoyl-CoA <=> Propenoyl-CoA. Electron-transferring flavoprotein + Propanoyl-CoA <=> Reduced electron-transferring flavoprotein + Propenoyl-CoA (R04432, EC 1.3.8.1). Catalysed by butyryl-CoA dehydrogenase: BC1003_0200.
  Propenoyl-CoA <=> 3-Hydroxypropionyl-CoA. 3-Hydroxypropionyl-CoA <=> Propenoyl-CoA + H2O (R03045, EC 4.2.1.17). Catalysed by enoyl-CoA hydratase: BC1003_3071.
  3-Oxopropanoate => Acetyl-CoA. 3-Oxopropanoate + CoA + NAD+ <=> Acetyl-CoA + CO2 + NADH + H+ (R00705, EC 1.2.1.18, 1.2.1.27). Catalysed by malonate-semialdehyde dehydrogenase (acetylating) / methylmalonate-semialdehyde dehydrogenase: BC1003_4081, BC1003_5575, BC1003_3471.
  3-Oxopropanoate => Acetyl-CoA. 3-Oxopropanoate + CoA + NADP+ <=> Acetyl-CoA + CO2 + NADPH + H+ (R00706, EC 1.2.1.18). Catalysed by malonate-semialdehyde dehydrogenase (acetylating) / methylmalonate-semialdehyde dehydrogenase: BC1003_4081, BC1003_5575, BC1003_3471.
  3-Oxopropanoate <=> beta-Alanine. L-Alanine + 3-Oxopropanoate <=> Pyruvate + beta-Alanine (R00907, EC 2.6.1.18). Catalysed by beta-alanine--pyruvate transaminase: BC1003_5131.
  beta-Alanine <=> 3-Oxopropanoate. beta-Alanine + 2-Oxoglutarate <=> 3-Oxopropanoate + L-Glutamate (R00908, EC 2.6.1.19). Catalysed by 4-aminobutyrate aminotransferase: BC1003_5265.
  beta-Alanine => Pantothenate. ATP + (R)-Pantoate + beta-Alanine <=> AMP + Diphosphate + Pantothenate (R02473, EC 6.3.2.1). Catalysed by pantoate--beta-alanine ligase: BC1003_0871.
  L-Aspartate => beta-Alanine. L-Aspartate <=> beta-Alanine + CO2 (R00489, EC 4.1.1.11). Catalysed by aspartate 1-decarboxylase: BC1003_0870.
  3-Aminopropanal => beta-Alanine. 3-Aminopropanal + NAD+ + H2O <=> beta-Alanine + NADH + H+ (R00904, EC 1.2.1.3). Catalysed by aldehyde dehydrogenase (NAD+): BC1003_0925, BC1003_4170, BC1003_1806, BC1003_2073, BC1003_4336, BC1003_5011, BC1003_1908, BC1003_4291.
  4-Aminobutyraldehyde => 4-Aminobutanoate. 4-Aminobutyraldehyde + NAD+ + H2O <=> 4-Aminobutanoate + NADH + H+ (R02549, EC 1.2.1.3). Catalysed by aldehyde dehydrogenase (NAD+): BC1003_0925, BC1003_4170, BC1003_1806, BC1003_2073, BC1003_4336, BC1003_5011, BC1003_1908, BC1003_4291.

Compounds on the reference map, across all species
Acetyl-CoA; L-Aspartate; Malonyl-CoA; beta-Alanine; Propanoyl-CoA; Uracil; L-Histidine; 3-Oxopropanoate; Spermidine; 4-Aminobutanoate; Malonate; Carnosine; 5,6-Dihydrouracil; 4-Aminobutyraldehyde; Spermine; Propynoate; Pantothenate; Propenoyl-CoA; 1,3-Diaminopropane; 3-Hydroxypropanoate; N-Acetyl-beta-alanine; beta-Alanyl-N(pi)-methyl-L-histidine; beta-Alanyl-CoA; 3-Ureidopropionate; D-4'-Phosphopantothenate; Quinolinate; beta-Alanyl-L-arginine; beta-Alanyl-L-lysine; 3-Aminopropanal; 3-Hydroxypropionyl-CoA; beta-Nitropropanoate; 3-Aminopropiononitrile

This pathway is beta-Alanine metabolism - Burkholderia sp. CCGE1003.
KEGG pathway bgf00410
Class: Metabolism > Metabolism of other amino acids

Modules complete in this genome
  Pyrimidine degradation, uracil => beta-alanine, thymine => 3-aminoisobutanoate (M00046)

Related pathways
  Fatty acid biosynthesis; Pyrimidine metabolism; Alanine, aspartate and glutamate metabolism; Arginine and proline metabolism; Cyanoamino acid metabolism; Propanoate metabolism; Pantothenate and CoA biosynthesis
